981333.9 (emmamglass/ProbioticsAndWomensHealth): Cyanoamino acid metabolism
Organism: Acinetobacter parvus DSM 16617 = CIP 108168
3 reactions and 3 genes.
The model file names no subsystems; reactions are grouped by the subsystem or pathway that their identifiers have in BiGG, VMH, KEGG or MetaCyc, so a group may be only a fragment of its pathway.
Identifiers like hpaz:K756_11830 are KEGG genes, often of other species, which seem to stand in for this genome's matching genes.

1. (5-Glutamyl)-peptide:amino-acid 5-glutamyltransferase, EC 2.3.2.2
   L-3-Cyanoalanine + L-Glutamate <-> gamma-Glutamyl-beta-cyanoalanine + H2O  (cytosol)
   Genes: hpaz:K756_11830

2. alpha-Aminopropiononitrile aminohydrolase, EC 3.5.5.1
   alpha-Aminopropiononitrile + 2 H2O + H+ <-> NH3 + D-Alanine  (cytosol)
   Genes: amc:MADE_1001325 or aug:URS_3395

3. gamma-Amino-gamma-cyanobutanoate aminohydrolase, EC 3.5.5.1
   4-Amino-4-cyanobutanoic acid + 2 H2O <-> NH3 + D-Glutamate  (cytosol)
   Genes: amc:MADE_1001325 or aug:URS_3395